EMBL GEMs Porphyromonas asaccharolytica DSM 20707: Amino acids and related molecules
Organism: Porphyromonas asaccharolytica DSM 20707
3 reactions and 2 genes.
The model file names no subsystems; reactions are grouped by the subsystem or pathway that their identifiers have in BiGG, VMH, KEGG or MetaCyc, so a group may be only a fragment of its pathway.

reaction | equation | compartment | EC | gene rule | PMID
IZPN_1: Imidazolonepropionase | H2O + 4-Imidazolone-5-propanoate -> N-Formimidoyl-L-glutamate | cytosol | 3.5.2, 3.5.2.7 | hutI | -
METSR_R1: L methionine R oxide reductase  trdrd | Reduced thioredoxin + L methionine R oxide -> H2O + L-Methionine + Oxidized thioredoxin | cytosol | - | WP_013760791.1 | -
METSR_R2: L methionine R oxide  H2O2 | Hydrogen peroxide + L-Methionine -> H2O + L methionine R oxide | cytosol | - | WP_013760791.1 | -

Genes: hutI, WP_013760791.1